A KEGG organism pathway
Organism: Vibrio anguillarum 775 (Prokaryotes > Bacteria > other Gammaproteobacteria > Vibrio)
The steps and any description are KEGG's general ones. This genome's genes are matched to them by orthology.

## Reactions
- Propenoyl-CoA <=> 3-Hydroxypropionyl-CoA. 3-Hydroxypropionyl-CoA <=> Propenoyl-CoA + H2O (R03045, EC 4.2.1.17). Catalysed by 3-hydroxyacyl-CoA dehydrogenase / enoyl-CoA hydratase / 3-hydroxybutyryl-CoA epimerase: VAA_02360; 3-hydroxyacyl-CoA dehydrogenase / enoyl-CoA hydratase / 3-hydroxybutyryl-CoA epimerase / enoyl-CoA isomerase: VAA_00818.
- 3-Oxopropanoate => Acetyl-CoA. 3-Oxopropanoate + CoA + NAD+ <=> Acetyl-CoA + CO2 + NADH + H+ (R00705, EC 1.2.1.18, 1.2.1.27). Catalysed by malonate-semialdehyde dehydrogenase (acetylating) / methylmalonate-semialdehyde dehydrogenase: VAA_1482.
- 3-Oxopropanoate => Acetyl-CoA. 3-Oxopropanoate + CoA + NADP+ <=> Acetyl-CoA + CO2 + NADPH + H+ (R00706, EC 1.2.1.18). Catalysed by malonate-semialdehyde dehydrogenase (acetylating) / methylmalonate-semialdehyde dehydrogenase: VAA_1482.
- beta-Alanine => Pantothenate. ATP + (R)-Pantoate + beta-Alanine <=> AMP + Diphosphate + Pantothenate (R02473, EC 6.3.2.1). Catalysed by pantoate--beta-alanine ligase: VAA_00750.

This pathway is beta-Alanine metabolism - Vibrio anguillarum 775.
KEGG pathway van00410
Class: Metabolism > Metabolism of other amino acids
